One subsystem of agita_genomic (mishakula-group/Dechloromonas_agitata_GSM), a genome-scale metabolic model of an organism or community that the file does not name: 66 reactions and 7 genes.

1. Butanoate:CoA ligase (AMP-forming), EC 6.2.1.3
   ATP-c0 + CoA-c0 + Butyrate => PPi-c0 + H+-c0 + AMP-c0 + Butyryl-CoA-c0  (cytosol)
   Genes: NZ_KI912532_1_2278586_2280244 or NZ_KI912532_1_615450_613840

2. fatty-acid--CoA ligase (Iso-C16:1), EC 6.2.1.3
   ATP-c0 + CoA-c0 + Fatty acid (Iso-C16-c0 <=> PPi-c0 + H+-c0 + AMP-c0 + Iso-C16:1 CoA  (cytosol)
   Genes: NZ_KI912532_1_2278586_2280244 or NZ_KI912532_1_615450_613840

3. fatty-acid--CoA ligase (anteiso-C17:1), EC 6.2.1.3
   ATP-c0 + CoA-c0 + Fatty acid (Anteiso-C17-c0 <=> PPi-c0 + H+-c0 + AMP-c0 + Anteiso-C17:1 CoA  (cytosol)
   Genes: NZ_KI912532_1_2278586_2280244 or NZ_KI912532_1_615450_613840

4. fatty-acid--CoA ligase (Iso-C17:1), EC 6.2.1.3
   ATP-c0 + CoA-c0 + Fatty acid (Iso-C17-c0 <=> PPi-c0 + H+-c0 + AMP-c0 + Iso-C17:1 CoA  (cytosol)
   Genes: NZ_KI912532_1_2278586_2280244 or NZ_KI912532_1_615450_613840

5. 2,5-dioxopentanoate:NADP+ 5-oxidoreductase, EC 1.2.1.26
   H2O-c0 + NADP-c0 + 2,5-Dioxopentanoate <=> 2 H+-c0 + 2-Oxoglutarate-c0 + NADPH-c0  (cytosol)
   Genes: NZ_KI912532_1_1338042_1336603 or NZ_KI912532_1_1972421_1970919

6. ethanol:NAD+ oxidoreductase, EC 1.1.1.1
   NAD-c0 + Ethanol-c0 <=> H+-c0 + NADH-c0 + Acetaldehyde-c0  (cytosol)
   Genes: NZ_KI912532_1_1578478_1579611

7. Acetaldehyde:NAD+ oxidoreductase, EC 1.2.1.5
   H2O-c0 + NAD-c0 + Acetaldehyde-c0 => 2 H+-c0 + NADH-c0 + Acetate-c0  (cytosol)
   Genes: NZ_KI912532_1_1338042_1336603 or NZ_KI912532_1_1972421_1970919

8. 3-aminopropanal:NAD+ oxidoreductase, EC 1.2.1.5
   2 H+-c0 + NADH-c0 + beta-Alanine-c0 <=> H2O-c0 + NAD-c0 + 3-Aminopropanal-c0  (cytosol)
   Genes: NZ_KI912532_1_1338042_1336603 or NZ_KI912532_1_1972421_1970919

9. D-Glyceraldehyde:NAD+ oxidoreductase, EC 1.2.1.3, 1.1.1.70
   H2O-c0 + NAD-c0 + D-Glyceraldehyde-c0 => 2 H+-c0 + NADH-c0 + Glycerate-c0  (cytosol)
   Genes: NZ_KI912532_1_1338042_1336603 or NZ_KI912532_1_1972421_1970919

10. hexadecanoyl-CoA:NADP+ trans-2-oxidoreductase, EC 1.3.1.8
   H+-c0 + NADPH-c0 + (2E)-Hexadecenoyl-CoA-c0 => NADP-c0 + Palmitoyl-CoA-c0  (cytosol)
   Genes: NZ_KI912532_1_786535_787662

11. 4-Aminobutyraldehyde:NAD+ oxidoreductase, EC 1.2.1.3, 1.1.1.70
   H2O-c0 + NADP-c0 + 4-Aminobutanal-c0 => 2 H+-c0 + NADPH-c0 + GABA-c0  (cytosol)
   Genes: NZ_KI912532_1_1338042_1336603 or NZ_KI912532_1_1972421_1970919

12. retinol:NAD+ oxidoreductase, EC 1.1.1.1
   NAD-c0 + Retinol-c0 <=> H+-c0 + NADH-c0 + Retinal-c0  (cytosol)
   Genes: NZ_KI912532_1_1578478_1579611

13. Propane-1,3-diol:NAD+ 1-oxidoreductase, EC 1.1.1.202
   H+-c0 + NADH-c0 + Propanal-c0 <=> NAD-c0 + Optal-c0  (cytosol)
   Genes: NZ_KI912532_1_1578478_1579611

14. Glycerol:NAD+ oxidoreductase, EC 1.1.1.21, 1.1.1.139
   NAD-c0 + Glycerol-c0 => H+-c0 + NADH-c0 + D-Glyceraldehyde-c0  (cytosol)
   Genes: NZ_KI912532_1_1578478_1579611 or NZ_KI912532_1_2258826_2259962 Closed in the default model.

15. Phenylethylalcohol:NAD+ oxidoreductase, EC 1.1.1.1
   NAD-c0 + 2-phenylethanol-c0 <=> H+-c0 + NADH-c0 + alpha-Tolualdehyde-c0  (cytosol)
   Genes: NZ_KI912532_1_1578478_1579611

16. 2-Propyn-1-al:NAD+ oxidoreductase, EC 1.2.1.3, 1.1.1.70
   H2O-c0 + NAD-c0 + 2-Propyn-1-al <=> 2 H+-c0 + NADH-c0 + Propynoate  (cytosol)
   Genes: NZ_KI912532_1_1338042_1336603 or NZ_KI912532_1_1972421_1970919

17. 4-Trimethylammoniobutanal:NAD+ 1-oxidoreductase, EC 1.2.1.47
   H2O-c0 + NAD-c0 + 4-Trimethylammoniobutanal <=> 2 H+-c0 + NADH-c0 + gamma-butyrobetaine-c0  (cytosol)
   Genes: NZ_KI912532_1_1338042_1336603 or NZ_KI912532_1_1972421_1970919

18. 3,4-Dihydroxyphenylacetaldehyde:NAD+ oxidoreductase, EC 1.2.1.29
   H2O-c0 + NAD-c0 + Protocatechuatealdehyde-c0 <=> 2 H+-c0 + NADH-c0 + Homoprotocatechuate-c0  (cytosol)
   Genes: NZ_KI912532_1_1338042_1336603 or NZ_KI912532_1_1972421_1970919

19. trans-Oct-2-enoyl-CoA reductase, EC 1.3.1.8
   H+-c0 + NADPH-c0 + (2E)-Octenoyl-CoA-c0 => NADP-c0 + Octanoyl-CoA-c0  (cytosol)
   Genes: NZ_KI912532_1_786535_787662

20. trans-Dodec-2-enoyl-CoA reductase, EC 1.3.1.8
   H+-c0 + NADPH-c0 + (2E)-Dodecenoyl-CoA-c0 => NADP-c0 + Lauroyl-CoA-c0  (cytosol)
   Genes: NZ_KI912532_1_786535_787662

21. (S)-Methylmalonate semialdehyde:NAD+ oxidoreductase, EC 1.2.1.3, 1.1.1.70
   H2O-c0 + NAD-c0 + 3-Oxo-2-methylpropanoate-c0 <=> 2 H+-c0 + NADH-c0 + Methylmalonate-c0  (cytosol)
   Genes: NZ_KI912532_1_1338042_1336603 or NZ_KI912532_1_1972421_1970919

22. trans-Tetradec-2-enoyl-CoA reductase, EC 1.3.1.8
   H+-c0 + NADPH-c0 + (2E)-Tetradecenoyl-CoA-c0 => NADP-c0 + Myristoyl-CoA-c0  (cytosol)
   Genes: NZ_KI912532_1_786535_787662

23. Imidazole acetaldehyde:NAD+ oxidoreductase, EC 1.2.1.3, 1.1.1.70
   H2O-c0 + NAD-c0 + Imidazole acetaldehyde-c0 <=> 2 H+-c0 + NADH-c0 + 4-Imidazoleacetate-c0  (cytosol)
   Genes: NZ_KI912532_1_1338042_1336603 or NZ_KI912532_1_1972421_1970919

24. 4-Hydroxyphenylethanol:NAD+ oxidoreductase, EC 1.1.1.1
   NAD-c0 + Tyrosol <=> H+-c0 + NADH-c0 + 4-Hydroxyphenylacetaldehyde-c0  (cytosol)
   Genes: NZ_KI912532_1_1578478_1579611

25. 3alpha,7alpha-Dihydroxy-5beta-cholestan-26-al:NAD+ oxidoreductase, EC 1.2.1.3, 1.1.1.70
   H2O-c0 + NAD-c0 + 3alpha,7alpha-Dihydroxy-5beta-cholestan-26-al <=> 2 H+-c0 + NADH-c0 + 3alpha,7alpha-Dihydroxy-5beta-cholestanate  (cytosol)
   Genes: NZ_KI912532_1_1338042_1336603 or NZ_KI912532_1_1972421_1970919

26. trans-Dec-2-enoyl-CoA reductase, EC 1.3.1.8
   H+-c0 + NADPH-c0 + (2E)-Decenoyl-CoA-c0 => NADP-c0 + Decanoyl-CoA-c0  (cytosol)
   Genes: NZ_KI912532_1_786535_787662

27. rxn03282, EC 1.1.1.1
   NAD-c0 + 5beta-Cholestane-3alpha,7alpha,26-triol <=> H+-c0 + NADH-c0 + 3alpha,7alpha-Dihydroxy-5beta-cholestan-26-al  (cytosol)
   Genes: NZ_KI912532_1_1578478_1579611

28. 3,4-dihydroxyphenylethyleneglycol:NAD+ oxidoreductase, EC 1.1.1.1
   NAD-c0 + 3,4-Dihydroxyphenylethyleneglycol-c0 <=> H+-c0 + NADH-c0 + 3,4-Dihydroxymandelaldehyde-c0  (cytosol)
   Genes: NZ_KI912532_1_1578478_1579611

29. 3,4-Dihydroxymandelaldehyde:NAD+ oxidoreductase, EC 1.2.1.5
   H2O-c0 + NAD-c0 + 3,4-Dihydroxymandelaldehyde-c0 <=> 2 H+-c0 + NADH-c0 + Dihydroxymandelic acid  (cytosol)
   Genes: NZ_KI912532_1_1338042_1336603 or NZ_KI912532_1_1972421_1970919

30. 3-Methoxy-4-hydroxyphenylglycolaldehyde:NAD+ oxidoreductase, EC 1.2.1.5
   H2O-c0 + NAD-c0 + 3-Methoxy-4-hydroxyphenylglycolaldehyde <=> 2 H+-c0 + NADH-c0 + Vanillylmandelic acid  (cytosol)
   Genes: NZ_KI912532_1_1338042_1336603 or NZ_KI912532_1_1972421_1970919

31. 5-Hydroxyindoleacetaldehyde:NAD+ oxidoreductase, EC 1.2.1.3, 1.1.1.70
   H2O-c0 + NAD-c0 + 5-Hydroxyindoleacetaldehyde-c0 <=> 2 H+-c0 + NADH-c0 + 5-Hydroxyindoleacetate  (cytosol)
   Genes: NZ_KI912532_1_1338042_1336603 or NZ_KI912532_1_1972421_1970919

32. N4-Acetylaminobutanal:NAD+ oxidoreductase, EC 1.2.1.3, 1.1.1.70
   H2O-c0 + NAD-c0 + N4-Acetylaminobutanal-c0 <=> 2 H+-c0 + NADH-c0 + 4-Acetamidobutanoate-c0  (cytosol)
   Genes: NZ_KI912532_1_1338042_1336603 or NZ_KI912532_1_1972421_1970919

33. Chloroacetaldehyde:NAD+ oxidoreductase, EC 1.2.1.3, 1.1.1.70
   H2O-c0 + NAD-c0 + 2-Chloroethanal <=> 2 H+-c0 + NADH-c0 + Chloroacetic acid  (cytosol)
   Genes: NZ_KI912532_1_1338042_1336603 or NZ_KI912532_1_1972421_1970919

34. 3-Methylbutanol:NAD(P) oxidoreductase, EC 1.1.1.1
   NAD-c0 + Isoamyl alcohol-c0 <=> H+-c0 + NADH-c0 + 3-Methylbutanal-c0  (cytosol)
   Genes: NZ_KI912532_1_1578478_1579611

35. Aldehyde:NAD+ oxidoreductase, EC 1.2.1.3, 1.1.1.70
   H2O-c0 + NAD-c0 + Perillaldehyde <=> 2 H+-c0 + NADH-c0 + Perillic acid  (cytosol)
   Genes: NZ_KI912532_1_1338042_1336603 or NZ_KI912532_1_1972421_1970919

36. 1-hydroxymethylnaphthalene:NAD+ oxidoreductase, EC 1.1.1.1
   NAD-c0 + 1-Naphthalenemethanol <=> H+-c0 + NADH-c0 + 1-Naphthaldehyde  (cytosol)
   Genes: NZ_KI912532_1_1578478_1579611

37. (2-naphthyl)methanol:NAD+ oxidoreductase, EC 1.1.1.1
   NAD-c0 + (2-Naphthyl)methanol <=> H+-c0 + NADH-c0 + 2-Naphthaldehyde  (cytosol)
   Genes: NZ_KI912532_1_1578478_1579611

38. trans-Hex-2-enoyl-CoA reductase, EC 1.3.1.8
   H+-c0 + NADPH-c0 + (2E)-Hexenoyl-CoA-c0 => NADP-c0 + Hexanoyl-CoA  (cytosol)
   Genes: NZ_KI912532_1_786535_787662

39. 1-octanal dehydrogenase (NAD+), EC 1.2.1.3, 1.1.1.70
   H2O-c0 + NAD-c0 + octanal-c0 <=> 2 H+-c0 + NADH-c0 + octanoate-c0  (cytosol)
   Genes: NZ_KI912532_1_1338042_1336603 or NZ_KI912532_1_1972421_1970919

40. alcophosphamide:NAD+ oxidoreductase, EC 1.1.1.1
   H+-c0 + NADH-c0 + Aldophosphamide <=> NAD-c0 + Alcophosphamide  (cytosol)
   Genes: NZ_KI912532_1_1578478_1579611

41. 4-aminobutanal:NAD+ 1-oxidoreductase, EC 1.2.1.3, 1.1.1.70
   H2O-c0 + NAD-c0 + 4-Aminobutanal-c0 => 2 H+-c0 + NADH-c0 + GABA-c0  (cytosol)
   Genes: NZ_KI912532_1_1338042_1336603 or NZ_KI912532_1_1972421_1970919

42. 2-phenyl-1,3-propanediol monocarbamate:NAD+ oxidoreductase, EC 1.1.1.1
   NAD-c0 + 2-Phenyl-1,3-propanediol monocarbamate <=> H+-c0 + NADH-c0 + 3-Carbamoyl-2-phenylpropionaldehyde  (cytosol)
   Genes: NZ_KI912532_1_1578478_1579611

43. 4-hydroxy-5-phenyltetrahydro-1,3-oxazin-2-one:NAD+ oxidoreductase, EC 1.1.1.1
   NAD-c0 + 4-Hydroxy-5-phenyltetrahydro-1,3-oxazin-2-one <=> H+-c0 + NADH-c0 + 5-Phenyl-1,3-oxazinane-2,4-dione  (cytosol)
   Genes: NZ_KI912532_1_1578478_1579611

44. trans-3-Chloro-2-propene-1-ol:NAD+ oxidoreductase, EC 1.1.1.1
   NAD-c0 + trans-3-Chloro-2-propene-1-ol <=> H+-c0 + NADH-c0 + 3-Chloroallyl aldehyde  (cytosol)
   Genes: NZ_KI912532_1_1578478_1579611

45. cis-3-Chloro-2-propene-1-ol:NAD+ oxidoreductase, EC 1.1.1.1
   NAD-c0 + cis-3-Chloro-2-propene-1-ol <=> H+-c0 + NADH-c0 + cis-3-Chloroallyl aldehyde  (cytosol)
   Genes: NZ_KI912532_1_1578478_1579611

46. fatty aldehyde dehydrogenase, EC 1.2.1.3, 1.1.1.70
   H2O-c0 + NAD-c0 + octanal-c0 <=> 2 H+-c0 + NADH-c0 + octanoate-c0  (cytosol)
   Genes: NZ_KI912532_1_1338042_1336603 or NZ_KI912532_1_1972421_1970919

47. 3-Butyn-1-al:NAD+ oxidoreductase, EC 1.2.1.3, 1.1.1.70
   H2O-c0 + NAD-c0 + 3-Butyn-1-al <=> 2 H+-c0 + NADH-c0 + 3-Butynoate  (cytosol)
   Genes: NZ_KI912532_1_1338042_1336603 or NZ_KI912532_1_1972421_1970919

48. octanoyl-CoA ligase, EC 6.2.1.3
   ATP-c0 + CoA-c0 + octanoate-c0 => PPi-c0 + H+-c0 + AMP-c0 + Octanoyl-CoA-c0  (cytosol)
   Genes: NZ_KI912532_1_2278586_2280244 or NZ_KI912532_1_615450_613840

49. Indole-3-acetaldehyde:NAD+ oxidoreductase, EC 1.2.1.3, 1.1.1.70
   H2O-c0 + NAD-c0 + Indoleacetaldehyde-c0 => 2 H+-c0 + NADH-c0 + Indoleacetate-c0  (cytosol)
   Genes: NZ_KI912532_1_1338042_1336603 or NZ_KI912532_1_1972421_1970919 Closed in the default model.

50. Palmitate:CoA ligase (AMP-forming), EC 6.2.1.3
   ATP-c0 + CoA-c0 + Palmitate-c0 => PPi-c0 + H+-c0 + AMP-c0 + Palmitoyl-CoA-c0  (cytosol)
   Genes: NZ_KI912532_1_2278586_2280244 or NZ_KI912532_1_615450_613840

51. FACOAL170(anteiso), EC 6.2.1.3
   ATP-c0 + CoA-c0 + fa12 => PPi-c0 + AMP-c0 + fa12coa  (cytosol)
   Genes: NZ_KI912532_1_2278586_2280244 or NZ_KI912532_1_615450_613840

52. FACOAL170(ISO), EC 6.2.1.3
   ATP-c0 + CoA-c0 + fa11 => PPi-c0 + AMP-c0 + fa11coa  (cytosol)
   Genes: NZ_KI912532_1_2278586_2280244 or NZ_KI912532_1_615450_613840

53. acyl-coenzyme A ligase, EC 6.2.1.3
   ATP-c0 + CoA-c0 + Myristic acid => PPi-c0 + H+-c0 + AMP-c0 + Myristoyl-CoA-c0  (cytosol)
   Genes: NZ_KI912532_1_2278586_2280244 or NZ_KI912532_1_615450_613840

54. fatty-acid-CoA ligase (decanoate transport via vectoral Co-A coupling), EC 6.2.1.3
   ATP-c0 [cytosol] + CoA-c0 [cytosol] + H+-e0 [extracellular] + Decanoate [extracellular] => PPi-c0 [cytosol] + 2 H+-c0 [cytosol] + AMP-c0 [cytosol] + Decanoyl-CoA-c0 [cytosol]
   Genes: NZ_KI912532_1_2278586_2280244 or NZ_KI912532_1_615450_613840

55. fatty-acid-CoA ligase (dodecanoate transport via vectoral Co-A coupling), EC 6.2.1.3
   ATP-c0 [cytosol] + CoA-c0 [cytosol] + H+-e0 [extracellular] + ddca [extracellular] => PPi-c0 [cytosol] + 2 H+-c0 [cytosol] + AMP-c0 [cytosol] + Lauroyl-CoA-c0 [cytosol]
   Genes: NZ_KI912532_1_2278586_2280244 or NZ_KI912532_1_615450_613840

56. fatty-acid-CoA ligase (tetradecanoate transport via vectoral Co-A coupling), EC 6.2.1.3
   ATP-c0 [cytosol] + CoA-c0 [cytosol] + H+-e0 [extracellular] + Myristic acid [extracellular] => PPi-c0 [cytosol] + 2 H+-c0 [cytosol] + AMP-c0 [cytosol] + Myristoyl-CoA-c0 [cytosol]
   Genes: NZ_KI912532_1_2278586_2280244 or NZ_KI912532_1_615450_613840

57. fatty-acid-CoA ligase (tetradecenoate transport via vectoral Co-A coupling), EC 6.2.1.3
   ATP-c0 [cytosol] + CoA-c0 [cytosol] + H+-e0 [extracellular] + tetradecenoate [extracellular] => PPi-c0 [cytosol] + H+-c0 [cytosol] + AMP-c0 [cytosol] + Tetradecenoyl-CoA [cytosol]
   Genes: NZ_KI912532_1_2278586_2280244 or NZ_KI912532_1_615450_613840

58. fatty-acid-CoA ligase (hexadecanoate transport via vectoral Co-A coupling), EC 6.2.1.3
   ATP-c0 [cytosol] + CoA-c0 [cytosol] + H+-e0 [extracellular] + Palmitate-e0 [extracellular] => PPi-c0 [cytosol] + 2 H+-c0 [cytosol] + AMP-c0 [cytosol] + Palmitoyl-CoA-c0 [cytosol]
   Genes: NZ_KI912532_1_2278586_2280244 or NZ_KI912532_1_615450_613840

59. fatty-acid-CoA ligase (hexadecenoate transport via vectoral Co-A coupling), EC 6.2.1.3
   ATP-c0 [cytosol] + CoA-c0 [cytosol] + H+-e0 [extracellular] + hexadecenoate [extracellular] => PPi-c0 [cytosol] + H+-c0 [cytosol] + AMP-c0 [cytosol] + Hexadecenoyl-CoA [cytosol]
   Genes: NZ_KI912532_1_2278586_2280244 or NZ_KI912532_1_615450_613840

60. fatty-acid-CoA ligase (octadecanoate transport via vectoral Co-A coupling), EC 6.2.1.3
   ATP-c0 [cytosol] + CoA-c0 [cytosol] + H+-e0 [extracellular] + ocdca-e0 [extracellular] => PPi-c0 [cytosol] + 2 H+-c0 [cytosol] + AMP-c0 [cytosol] + strcoa-c0 [cytosol]
   Genes: NZ_KI912532_1_2278586_2280244 or NZ_KI912532_1_615450_613840

61. fatty-acid-CoA ligase (octadecenoate transport via vectoral Co-A coupling), EC 6.2.1.3
   ATP-c0 [cytosol] + CoA-c0 [cytosol] + H+-e0 [extracellular] + octadecenoate [extracellular] => PPi-c0 [cytosol] + H+-c0 [cytosol] + AMP-c0 [cytosol] + Octadecenoyl-CoA [cytosol]
   Genes: NZ_KI912532_1_2278586_2280244 or NZ_KI912532_1_615450_613840

62. fatty-acid-CoA ligase (hexanoate transport via vectoral Co-A coupling), EC 6.2.1.3
   ATP-c0 [cytosol] + CoA-c0 [cytosol] + H+-e0 [extracellular] + Hexanoate-e0 [extracellular] => PPi-c0 [cytosol] + 2 H+-c0 [cytosol] + AMP-c0 [cytosol] + Hexanoyl-CoA [cytosol]
   Genes: NZ_KI912532_1_2278586_2280244 or NZ_KI912532_1_615450_613840

63. fatty-acid-CoA ligase (octanoate transport via vectoral Co-A coupling), EC 6.2.1.3
   ATP-c0 [cytosol] + CoA-c0 [cytosol] + H+-e0 [extracellular] + octanoate-e0 [extracellular] => PPi-c0 [cytosol] + 2 H+-c0 [cytosol] + AMP-c0 [cytosol] + Octanoyl-CoA-c0 [cytosol]
   Genes: NZ_KI912532_1_2278586_2280244 or NZ_KI912532_1_615450_613840

64. acyl-coenzyme A ligase, EC 6.2.1.3
   ATP-c0 + CoA-c0 + ocdca-c0 => PPi-c0 + H+-c0 + AMP-c0 + strcoa-c0  (cytosol)
   Genes: NZ_KI912532_1_2278586_2280244 or NZ_KI912532_1_615450_613840

65. acyl-coenzyme A ligase, EC 6.2.1.3
   ATP-c0 + CoA-c0 + ddca => PPi-c0 + H+-c0 + AMP-c0 + Lauroyl-CoA-c0  (cytosol)
   Genes: NZ_KI912532_1_2278586_2280244 or NZ_KI912532_1_615450_613840

66. fatty-acid--CoA ligase (decanoate), peroxisomal, EC 6.2.1.3
   ATP-c0 + CoA-c0 + Decanoate => PPi-c0 + H+-c0 + AMP-c0 + Decanoyl-CoA-c0  (cytosol)
   Genes: NZ_KI912532_1_2278586_2280244 or NZ_KI912532_1_615450_613840

Genes: NZ_KI912532_1_1338042_1336603, NZ_KI912532_1_1972421_1970919, NZ_KI912532_1_1578478_1579611, NZ_KI912532_1_2258826_2259962, NZ_KI912532_1_2278586_2280244, NZ_KI912532_1_615450_613840, NZ_KI912532_1_786535_787662

Subsystem: phytol degradation